acrylate degradation in Prevotella sp.
Subsystem of Prevotella_sp._TF2-5_[PrespTF25_FD]-draft (thh32/MiMiC2), a genome-scale metabolic model of Prevotella sp.. It holds 3 reactions and 1 gene.

1. 3-Oxopropanoate:NAD+ oxidoreductase (decarboxylating, CoA-acetylating), EC 1.2.1.18
   NAD + CoA + 3-Oxopropanoate => CO2 + NADH + Acetyl-CoA  (cytosol)
   Genes: scaffold00011_43554_44972

2. 3-Oxopropanoate:NADP+ oxidoreductase (decarboxylating, CoA-acetylating), EC 1.2.1.18
   NADP + CoA + 3-Oxopropanoate => CO2 + NADPH + Acetyl-CoA  (cytosol)
   Genes: scaffold00011_43554_44972

3. 3-oxopropanoate:NADP+ oxidoreductase (CoA-malonylating), EC 1.2.1.18
   NADP + CoA + 3-Oxopropanoate <=> H+ + NADPH + Malonyl-CoA  (cytosol)
   Genes: scaffold00011_43554_44972